TobliquusAS611_SEED_model (emilpaulitz/PCM): Arginine and proline metabolism
Organism: an organism or community that the file does not name
24 reactions and 13 genes.
The model file names no subsystems; reactions are grouped by the subsystem or pathway that their identifiers have in BiGG, VMH, KEGG or MetaCyc, so a group may be only a fragment of its pathway.

reaction | equation | compartment | EC | gene rule | PMID
ATP:L-glutamate 5-phosphotransferase | ATP + L-Glutamate ⇌ ADP + L-Glutamyl 5-phosphate | cytosol_0 | 2.7.2.11 | WOXY01002136.1 | -
L glutamate 5 semialdehyde NADP plus 5 oxidoreductase phosphorylating | NADP + Phosphate + L-Glutamate5-semialdehyde ⇌ NADPH + H+ + L-Glutamyl 5-phosphate | cytosol_0 | 1.2.1.41 | WOXY01002136.1 | -
L-Arginine amidinohydrolase | H2O + L-Arginine → Ornithine + Urea | stroma_0 | 3.5.3.1 | unknown gene | -
Carbamoyl-phosphate:L-ornithine carbamoyltransferase | Ornithine + Carbamoylphosphate ⇌ Phosphate + H+ + Citrulline | stroma_0 | 2.1.3.3 | KAF6263520.1 or KAF8065496.1 | -
N2-Acetyl-L-ornithine:L-glutamate N-acetyltransferase | L-Glutamate + N-Acetylornithine ⇌ Ornithine + N-Acetyl-L-glutamate | stroma_0 | 2.3.1.35 | WOXY01000461.1 | -
ATP:N-acetyl-L-glutamate 5-phosphotransferase | ATP + N-Acetyl-L-glutamate ⇌ ADP + n-acetylglutamyl-phosphate | stroma_0 | 2.7.2.8 | WOXY01001386.1 or WOXY01000904.1 | -
N acetyl L glutamate 5 semialdehyde NADP plus 5 oxidoreductase phosphrylating d0 | NADP + Phosphate + 2-Acetamido-5-oxopentanoate ⇌ NADPH + H+ + n-acetylglutamyl-phosphate | stroma_0 | 1.2.1.38 | KAF6251483.1 or KAF8072804.1 | -
L-Arginine amidinohydrolase | H2O + L-Arginine → Ornithine + Urea | mitochondria_0 | 3.5.3.1 | unknown gene | -
Ornithine oxo glutarate aminotransferase m0 | 2-Oxoglutarate + Ornithine ⇌ L-Glutamate + L-Glutamate5-semialdehyde | mitochondria_0 | 2.6.1.13 | WOXY01001086.1 | -
L-glutamate 5-semialdehyde dehydratase (spontaneous) | L-Glutamate5-semialdehyde → H2O + H+ + 1-Pyrroline-5-carboxylate | mitochondria_0 | - | unknown gene | -
N2-Acetyl-L-ornithine amidohydrolase | H2O + N-Acetylornithine ⇌ Acetate + Ornithine | cytosol_0 | 3.5.1.14, 3.5.1.16 | KAF8063827.1 or KAF6256815.1 | -
L-Proline:NAD+ 5-oxidoreductase | NAD + L-Proline ⇌ NADH + 2 H+ + 1-Pyrroline-5-carboxylate | cytosol_0 | 1.5.1.2 | FNXT01001107.1 | -
L-Proline:NAD+ 5-oxidoreductase | NAD + L-Proline ⇌ NADH + 2 H+ + 1-Pyrroline-5-carboxylate | stroma_0 | 1.5.1.2 | FNXT01001107.1 | -
L-Proline:NADP+ 5-oxidoreductase | NADP + L-Proline ⇌ NADPH + 2 H+ + 1-Pyrroline-5-carboxylate | stroma_0 | 1.5.1.2 | FNXT01001107.1 | -
N2-Acetyl-L-ornithine:2-oxoglutarate aminotransferase | 2-Oxoglutarate + N-Acetylornithine ⇌ L-Glutamate + 2-Acetamido-5-oxopentanoate | stroma_0 | 2.6.1.11 | WOXY01001155.1 | -
ATP:L-glutamate 5-phosphotransferase | ATP + L-Glutamate ⇌ ADP + L-Glutamyl 5-phosphate | stroma_0 | 2.7.2.11 | WOXY01002136.1 | -
L glutamate 5 semialdehyde NADP plus 5 oxidoreductase phosphorylating d0 | NADP + Phosphate + L-Glutamate5-semialdehyde ⇌ NADPH + H+ + L-Glutamyl 5-phosphate | stroma_0 | 1.2.1.41 | WOXY01002136.1 | -
Acetyl-CoA:L-glutamate N-acetyltransferase | Acetyl-CoA + L-Glutamate → CoA + H+ + N-Acetyl-L-glutamate | stroma_0 | 2.3.1.1 | WOXY01000461.1 | -
L-glutamate 5-semialdehyde dehydratase (spontaneous) | L-Glutamate5-semialdehyde → H2O + H+ + 1-Pyrroline-5-carboxylate | cytosol_0 | - | unknown gene | -
L-glutamate 5-semialdehyde dehydratase (spontaneous) | L-Glutamate5-semialdehyde → H2O + H+ + 1-Pyrroline-5-carboxylate | stroma_0 | - | unknown gene | -
L-glutamate 5-semialdehyde dehydratase (spontaneous) | → H2O + H+ + 1-Pyrroline-5-carboxylate | vacuole_0 | - | unknown gene | -
L-glutamate 5-semialdehyde dehydratase (spontaneous) | L-Glutamate5-semialdehyde → H2O + H+ | peroxisome_0 | - | unknown gene | -
L-Arginine,NADPH:oxygen oxidoreductase (nitric-oxide-forming) | 3 NADPH + 4 O2 + 2 L-Arginine + H+ → 4 H2O + 3 NADP + 2 Citrulline | stroma_0 | 1.14.13.39 | unknown gene | -
L-Arginine,NADPH:oxygen oxidoreductase (nitric-oxide-forming) | 3 NADPH + 4 O2 + 2 L-Arginine + H+ → 4 H2O + 3 NADP | mitochondria_0 | 1.14.13.39 | unknown gene | -